One subsystem of A. niger genome-scale model (spabinger/memosys), a genome-scale metabolic model of Saccharomyces cerevisiae: 8 reactions.

- Sulfite + 3 NADPH <-> 3 H2O + Hydrogen sulfide + 3 NADP+ in the cytoplasm. Sulfite reductase (EC 1.8.1.2), no gene assigned.
- ATP + Sulfate -> Adenylylsulfate + Pyrophosphate in the cytoplasm. ATP sulfurylase (EC 2.7.7.4), no gene assigned.
- Adenylylsulfate + ATP -> ADP + 3'-Phosphoadenylylsulfate in the cytoplasm. Adenylylsulfate kinase (EC 2.7.1.25), no gene assigned.
- 3'-Phosphoadenylylsulfate + Reduced thioredoxin -> Sulfite + Oxidized thioredoxin + Adenosine 3',5'-bisphosphate in the cytoplasm. PAPS reductase (EC 1.8.4.8), no gene assigned.
- Sulfite <-> H2O + Oxygen + Sulfur in the cytoplasm. Sulfur dioxygenase (EC 1.13.11.18), no gene assigned.
- Choline + 3'-Phosphoadenylylsulfate <-> Choline sulphate + Adenosine 3',5'-bisphosphate in the cytoplasm. choline sulfotransferase (EC 2.8.2.6), no gene assigned.
- Choline sulphate + H2O <-> Choline + Sulfate in the cytoplasm. Choline sulphatase (EC 3.1.6.6), no gene assigned.
- H2O + Adenosine 3',5'-bisphosphate -> AMP + Orthophosphate in the cytoplasm. 3' - 5' bisphosphate nucleotidase (EC 3.1.3.7), no gene assigned.

Subsystem: Sulfur metabolism